Metabolism of xenobiotics by cytochrome P450 in Gardnerella vaginalis
Subsystem of 2702.422 (emmamglass/bacterialvaginosis_interactions), a genome-scale metabolic model of Gardnerella vaginalis. It holds 20 reactions and 2 genes.
The model file names no subsystems; reactions are grouped by the subsystem or pathway that their identifiers have in BiGG, VMH, KEGG or MetaCyc, so a group may be only a fragment of its pathway.
The model names genes by KEGG entries, such as abs:AZOBR_p1130155. These are probably homologs, not this organism's own genes.

- GSH + 2,3-Epoxyaflatoxin B1 <-> Aflatoxin B1exo-8,9-epoxide-GSH in the cytosol. glutathione-S-transferase (EC 2.5.1.18), encoded by abs:AZOBR_p1130155.
- 2,2-Dichlorooxirane + GSH <-> 2-(S-Glutathionyl)acetyl chloride + Cl- + H+ in the cytosol. 1,1-Dichloroethylene-Epoxide:Glutathione S-(Chloroepoxyethyl)Transferase [2-(S-Glutathionyl)Acetyl-Chloride-Forming] (EC 2.5.1.18), encoded by abs:AZOBR_p1130155.
- TCE + GSH <-> DCVG + H+ + Cl- in the cytosol. Trichloroethene:Glutathione S-(1,2-Dichlorovinyl)Transferase (EC 2.5.1.18), encoded by abs:AZOBR_p1130155.
- GSH + 2-(S-Glutathionyl)acetyl chloride <-> 2-(S-Glutathionyl)acetyl glutathione + H+ + Cl- in the cytosol. 2-(S-Glutathionyl)Acetyl-Chloride:Glutathione 2-(S-Glutathionyl)Acetyltransferase (EC 2.5.1.18), encoded by abs:AZOBR_p1130155.
- Chloroacetyl chloride + GSH <-> S-(2-Chloroacetyl)glutathione + H+ + Cl- in the cytosol. Chloroacetyl-Chloride:Glutathione S-Chloroacetyltransferase (EC 2.5.1.18), encoded by abs:AZOBR_p1130155.
- 1-Nitronaphthalene-5,6-oxide + GSH <-> 1-Nitro-5-hydroxy-6-glutathionyl-5,6-dihydronaphthalene in the cytosol. 1-Nitro-5-Hydroxy-6-Glutathionyl-5,6-Dihydronaphthalene Glutathione-Lyase (Epoxide-Forming) (EC 2.5.1.18), encoded by abs:AZOBR_p1130155.
- 1-Nitronaphthalene-7,8-oxide + GSH <-> 1-Nitro-7-hydroxy-8-glutathionyl-7,8-dihydronaphthalene in the cytosol. 1-Nitro-7-Hydroxy-8-Glutathionyl-7,8-Dihydronaphthalene Glutathione-Lyase (Epoxide-Forming) (EC 2.5.1.18), encoded by abs:AZOBR_p1130155.
- Bromobenzene-2,3-oxide + GSH <-> 2,3-Dihydro-2-S-glutathionyl-3-hydroxy bromobenzene in the cytosol. 2,3-Dihydro-2-S-Glutathionyl-3-Hydroxy Bromobenzene Glutathione-Lyase (Epoxide-Forming) (EC 2.5.1.18), encoded by abs:AZOBR_p1130155.
- Benzo[a]pyrene-cis-7,8-dihydrodiol + GSH <-> 7,8-Dihydro-7-hydroxy-8-S-glutathionyl-benzo[a]pyrene + H2O in the cytosol. 7,8-dihydro-7-hydroxy-8-S-glutathionyl-benzo[a]pyrene hydrolase (EC 2.5.1.18), encoded by abs:AZOBR_p1130155.
- (1S,2R)-Naphthalene epoxide + GSH <-> (1S)-Hydroxy-(2S)-glutathionyl-1,2-dihydronaphthalene in the cytosol. (1S)-Hydroxy-(2S)-Glutathionyl-1,2-Dihydronaphthalene Glutathione-Lyase (Epoxide-Forming) (EC 2.5.1.18), encoded by abs:AZOBR_p1130155.
- 2,2-Dichloroacetaldehyde + GSH <-> S-(2,2-Dichloro-1-hydroxy)ethyl glutathione in the cytosol. S-(2,2-Dichloro-1-Hydroxy)Ethyl-Glutathione 2,2-Dichloroacetaldehyde-Lyase (Glutathione-Forming) (EC 2.5.1.18), encoded by abs:AZOBR_p1130155.
- Benzo[a]pyrene-4,5-oxide + GSH <-> 4,5-Dihydro-4-hydroxy-5-S-glutathionyl-benzo[a]pyrene in the cytosol. 4,5-Dihydro-4-Hydroxy-5-S-Glutathionyl-Benzo[A]Pyrene Glutathione-Lyase (Epoxide-Forming) (EC 2.5.1.18), encoded by abs:AZOBR_p1130155.
- 2-Bromoacetaldehyde + GSH <-> HBr + S-(Formylmethyl)glutathione + H+ in the cytosol. 2-Bromoacetaldehyde:Glutathione S-(Formylmethyl)Transferase (EC 2.5.1.18), encoded by abs:AZOBR_p1130155.
- 1,2-Dibromoethane + GSH <-> Glutathione episulfonium ion + H+ + 2 HBr in the cytosol. 1,2-Dibromoethane:Glutathione Ethylenetransferase (EC 2.5.1.18), encoded by abs:AZOBR_p1130155.
- GSH + (1S,2R)-Naphthalene epoxide <-> (1R)-Glutathionyl-(2R)-hydroxy-1,2-dihydronaphthalene in the cytosol. (1R)-Glutathionyl-(2R)-Hydroxy-1,2-Dihydronaphthalene Glutathione-Lyase (Epoxide-Forming) (EC 2.5.1.18), encoded by abs:AZOBR_p1130155.
- Bromobenzene-3,4-oxide + GSH <-> 3,4-Dihydro-3-hydroxy-4-S-glutathionyl bromobenzene in the cytosol. 3,4-Dihydro-3-Hydroxy-4-S-Glutathionyl Bromobenzene Glutathione-Lyase (Epoxide-Forming) (EC 2.5.1.18), encoded by abs:AZOBR_p1130155.
- GSH + 1-Nitronaphthalene-5,6-oxide <-> 1-Nitro-5-glutathionyl-6-hydroxy-5,6-dihydronaphthalene in the cytosol. 1-Nitro-5-Glutathionyl-6-Hydroxy-5,6-Dihydronaphthalene Glutathione-Lyase (Epoxide-Forming) (EC 2.5.1.18), encoded by abs:AZOBR_p1130155.
- (1R,2S)-Naphthalene epoxide + GSH <-> (1R)-Hydroxy-(2R)-glutathionyl-1,2-dihydronaphthalene in the cytosol. (1R)-Hydroxy-(2R)-Glutathionyl-1,2-Dihydronaphthalene Glutathione-Lyase (Epoxide-Forming) (EC 2.5.1.18), encoded by abs:AZOBR_p1130155.
- GSH + 1-Nitronaphthalene-7,8-oxide <-> 1-Nitro-7-glutathionyl-8-hydroxy-7,8-dihydronaphthalene in the cytosol. 1-Nitro-7-Glutathionyl-8-Hydroxy-7,8-Dihydronaphthalene Glutathione-Lyase (Epoxide-Forming) (EC 2.5.1.18), encoded by abs:AZOBR_p1130155.
- Chloral hydrate + NADH + H+ <-> Trichloroethanol + H2O + NAD in the cytosol. Trichloroethanol:NAD+ oxidoreductase (EC 1.1.1.1), encoded by gvg:HMPREF0421_20841.

Genes: abs:AZOBR_p1130155, gvg:HMPREF0421_20841